One subsystem of azospira_genomic (mishakula-group/community_sampling), a genome-scale metabolic model of an organism or community that the file does not name: 3 reactions.
The model file names no subsystems; reactions are grouped by the subsystem or pathway that their identifiers have in BiGG, VMH, KEGG or MetaCyc, so a group may be only a fragment of its pathway.

1. ATP:D-fructose 6-phosphotransferase, EC 2.7.1.4
   ATP0 [oryzae_c] + D-Fructose0 [oryzae_c] + 0.01 oryzae_rxn00547_oryzae_c0_oryzae_c upper bound [fraction_reaction] -> H+0 [oryzae_c] + ADP0 [oryzae_c] + D-fructose-6-phosphate0 [oryzae_c]
   KEGG R00760; MetaNetX MNXR106668

2. ATP:D-fructose 6-phosphotransferase, EC 2.7.1.4
   ATP0 [oryzae_c] + D-Fructose0 [oryzae_c] + 0.01 oryzae_rxn15081_oryzae_c0_oryzae_c upper bound [fraction_reaction] -> H+0 [oryzae_c] + ADP0 [oryzae_c] + beta-D-Fructose 6-phosphate0 [oryzae_c]

3. ATP:D-fructose 6-phosphotransferase, EC 2.7.1.4
   ATP0 [oryzae_c] + beta-D-Fructose0 [oryzae_c] + 0.01 oryzae_rxn15435_oryzae_c0_oryzae_c upper bound [fraction_reaction] -> H+0 [oryzae_c] + ADP0 [oryzae_c] + beta-D-Fructose 6-phosphate0 [oryzae_c]

Subsystem: sucrose degradation I (sucrose phosphotransferase)